gmx (ericamanga/SoybeanSeedModel): Reactions with no subsystem (part 13 of 15)
Organism: an organism or community that the file does not name
2664 reactions and 6118 genes.

- CoA + 3-oxo-2-(cis-2'-pentenyl)-cyclopentane-1-octanoate + ATP -> diphosphate + AMP + OPC8-CoA in the cytosol. RXN-10695, encoded by GLYMA.05G075200 or GLYMA.09G087100 or GLYMA.10G197800 or GLYMA.05G075100 or GLYMA.11G194500 or GLYMA.12G079600 or GLYMA.09G211100 or GLYMA.20G192100 or GLYMA.06G171900 or GLYMA.04G156600 or GLYMA.01G010000 or GLYMA.14G223200 or GLYMA.20G192000 or GLYMA.10G197900 or GLYMA.19G076100 or GLYMA.19G075800 or GLYMA.04G194200.
- oxygen + OPC8-CoA -> hydrogen peroxide + OPC8-trans-2-enoyl-CoA in the cytosol. RXN-10696, encoded by GLYMA.17G144000 or GLYMA.11G035200 or GLYMA.05G062200 or GLYMA.14G125300 or GLYMA.01G207500.
- H2O + OPC8-trans-2-enoyl-CoA -> OPC8-3-hydroxyacyl-CoA in the cytosol. RXN-10697, encoded by GLYMA.09G191700 or GLYMA.07G085200.
- NAD + OPC8-3-hydroxyacyl-CoA -> H+ + NADH + OPC8-3-ketoacyl-CoA in the cytosol. RXN-10698, encoded by GLYMA.09G191700 or GLYMA.07G085200.
- CoA + OPC8-3-ketoacyl-CoA -> acetyl-CoA + OPC6-CoA in the cytosol. RXN-10699, encoded by GLYMA.20G077000 or GLYMA.10G124700.
- oxygen + OPC6-CoA -> hydrogen peroxide + OPC6-trans-2-enoyl-CoA in the cytosol. RXN-10706, encoded by GLYMA.17G144000 or GLYMA.11G035200 or GLYMA.05G062200 or GLYMA.14G125300 or GLYMA.01G207500.
- H2O + OPC6-trans-2-enoyl-CoA -> OPC6-3-hydroxyacyl-CoA in the cytosol. RXN-10704, encoded by GLYMA.09G191700 or GLYMA.07G085200.
- NAD + OPC6-3-hydroxyacyl-CoA -> H+ + NADH + OPC6-3-ketoacyl-CoA in the cytosol. RXN-10702, encoded by GLYMA.09G191700 or GLYMA.07G085200.
- CoA + OPC6-3-ketoacyl-CoA -> acetyl-CoA + OPC4-CoA in the cytosol. RXN-10700, encoded by GLYMA.20G077000 or GLYMA.10G124700.
- oxygen + OPC4-CoA -> hydrogen peroxide + OPC4-trans-2-enoyl-CoA in the cytosol. RXN-10707, encoded by GLYMA.17G144000 or GLYMA.11G035200 or GLYMA.05G062200 or GLYMA.14G125300 or GLYMA.01G207500.
- H2O + OPC4-trans-2-enoyl-CoA -> OPC4-3-hydroxyacyl-CoA in the cytosol. RXN-10705, encoded by GLYMA.09G191700 or GLYMA.07G085200.
- NAD + OPC4-3-hydroxyacyl-CoA -> H+ + NADH + OPC4-3-ketoacyl-CoA in the cytosol. RXN-10703, encoded by GLYMA.09G191700 or GLYMA.07G085200.
- CoA + OPC4-3-ketoacyl-CoA -> acetyl-CoA + jasmonoyl-CoA in the cytosol. RXN-10701, encoded by GLYMA.20G077000 or GLYMA.10G124700.
- H2O + jasmonoyl-CoA -> H+ + CoA + (+)-7-iso-jasmonate in the cytosol. RXN-10708, no gene assigned.
- (+)-7-iso-jasmonate -> (-)-jasmonate in the cytosol. RXN-745, no gene assigned.
- L-Isoleucine + ATP + (-)-jasmonate -> H+ + diphosphate + AMP + (-)-jasmonoyl-L-isoleucine in the cytosol. RXN-10435, encoded by GLYMA.06G115100 or GLYMA.04G247600 or GLYMA.08G197300 or GLYMA.08G196900 or GLYMA.18G132000 or GLYMA.08G292000 or GLYMA.15G022300 or GLYMA.08G196800 or GLYMA.07G013100 or GLYMA.08G197200 or GLYMA.08G197100 or GLYMA.13G352400 or GLYMA.07G013300 or GLYMA.08G197000 or GLYMA.07G013200.
- (-)-jasmonoyl-L-isoleucine -> (+)-7-iso-jasmonoyl-L-isoleucine in the cytosol. RXN-10454, no gene assigned.
- H+ + NADPH + oxygen + (+)-7-iso-jasmonoyl-L-isoleucine -> NADP+ + H2O + (3R, 7S)-12-hydroxy-jasmonoyl-L-isoleucine in the cytosol. RXN-12421, encoded by GLYMA.19G162100 or GLYMA.03G122300 or GLYMA.19G090800 or GLYMA.03G160300 or GLYMA.01G112400 or GLYMA.13G120500 or GLYMA.03G160100 or GLYMA.03G077600 or GLYMA.16G057100 or GLYMA.03G077800 or GLYMA.03G160200.
- S-adenosyl-L-methionine + (-)-jasmonate -> S-adenosyl-L-homocysteine + methyl jasmonate in the cytosol. RXN1F-28, encoded by GLYMA.17G252700 or GLYMA.14G072300.
- CoA + ATP + (15Z)-tetracosenoate -> diphosphate + AMP + (Z)-15-tetracosenoyl-CoA in the cytosol. 15-tetracosenoate-mdash;CoA ligase, no gene assigned.
- 2 2-cis,6-trans,10-trans-geranylgeranyl diphosphate -> 2 diphosphate + 15-cis-phytoene in the cytosol. RXN-13323, encoded by GLYMA.18G000600 or GLYMA.02G283400 or GLYMA.11G256400 or GLYMA.14G209700 or GLYMA.02G240200 or GLYMA.08G306200 or GLYMA.18G111900 or GLYMA.18G121500 or GLYMA.14G031200.
- H2O + 2-oxo-3-(5-oxofuran-2-ylidene)propanoate -> H+ + maleylpyruvate in the cytosol. RXN-13371, encoded by GLYMA.06G307800 or GLYMA.12G192200.
- 2 H+ + 2 NADPH + 2 oxygen + (-)-vetispiradiene -> 2 NADP+ + 3 H2O + solavetivone in the cytosol. RXN-13397, encoded by GLYMA.10G114600 or GLYMA.17G125200 or GLYMA.10G115900 or GLYMA.11G062600 or GLYMA.11G062500 or GLYMA.01G179400 or GLYMA.02G298600 or GLYMA.14G015100 or GLYMA.10G114700 or GLYMA.01G179700 or GLYMA.15G050300 or GLYMA.02G156000 or GLYMA.10G115400 or GLYMA.01G179500 or GLYMA.01G179600 or GLYMA.07G267000 or GLYMA.08G109900 or GLYMA.10G116000 or GLYMA.20G006700 or GLYMA.04G189700 or GLYMA.11G062800 or GLYMA.02G156100 or GLYMA.10G116200 or GLYMA.10G115200 or GLYMA.02G298700 or GLYMA.07G267100 or GLYMA.01G217000 or GLYMA.11G062700 or GLYMA.08G182100 or GLYMA.17G007200 or GLYMA.02G235300 or GLYMA.10G115500 or GLYMA.10G115300 or GLYMA.02G298800 or GLYMA.10G115700.
- NADP+ + H2O + 30-hydroxy-beta;-amyrin -> H+ + NADPH + oxygen + beta;-amyrin in the cytosol. beta;-amyrin 30-monooxygenase, encoded by GLYMA.13G261700 or GLYMA.15G243300 or GLYMA.15G244300 or GLYMA.13G262000 or GLYMA.15G245100 or GLYMA.06G227400 or GLYMA.08G238100 or GLYMA.06G227300 or GLYMA.06G238500 or GLYMA.13G277100 or GLYMA.13G262100 or GLYMA.15G245300 or GLYMA.15G244200 or GLYMA.09G102200.
- H+ + NADPH + oxygen + alpha;-amyrin -> NADP+ + H2O + uvaol in the cytosol. alpha;-amyrin 28-monooxygenase, encoded by GLYMA.05G170400 or GLYMA.05G166900 or GLYMA.08G026900 or GLYMA.08G243600 or GLYMA.05G220500 or GLYMA.08G128600.
- H+ + NADPH + oxygen + uvaol -> NADP+ + 2 H2O + ursolic aldehyde in the cytosol. uvaol dehydrogenase, encoded by GLYMA.05G170400 or GLYMA.05G166900 or GLYMA.08G026900 or GLYMA.08G243600 or GLYMA.05G220500 or GLYMA.08G128600.
- H+ + NADPH + oxygen + ursolic aldehyde -> NADP+ + H2O + ursolate in the cytosol. ursolic aldehyde 28-monooxygenase, encoded by GLYMA.05G170400 or GLYMA.05G166900 or GLYMA.08G026900 or GLYMA.08G243600 or GLYMA.05G220500 or GLYMA.08G128600.
- NADP+ + ecgonine methyl ester <-> 2 H+ + NADPH + methyl ecgonone in the cytosol. RXN-13587, encoded by GLYMA.16G219500 or GLYMA.09G169700 or GLYMA.16G219600 or GLYMA.09G170000 or GLYMA.16G219400 or GLYMA.09G169900 or GLYMA.07G167700.
- H2O + trans-delta;2-decenoyl-CoA -> (S)-3-hydroxydecanoyl-CoA in the cytosol. trans-delta;2-decenoyl-CoA hydratase, no gene assigned.
- NAD + (S)-3-hydroxydecanoyl-CoA -> H+ + NADH + 3-oxodecanoyl-CoA in the cytosol. (S)-3-hydroxydecanoyl-CoA dehydrogenase, no gene assigned.
- 11-dehydro-15-oxo spinosyn macrolactone <-> spinosyn tricyclic macrolactone in the cytosol. spinosyn tricyclic macrolactone synthase, encoded by GLYMA.04G170300 or GLYMA.06G193300.
- NAD + (2S,3R,4S)-4-hydroxy-L-isoleucine -> H+ + NADH + (2S,3R)-2-amino-3-methyl-4-ketopentanoate in the cytosol. 4-hydroxy-L-isoleucine dehydrogenase, encoded by GLYMA.01G147100.
- H2O + 4-hydroxy-2-nonenal-glutathione conjugate -> L-glutamate + 4-hydroxy-2-nonenal-[Cys-Gly] conjugate in the cytosol. RXN-13675, no gene assigned.
- 2 H+ + 3 NADPH + 3 oxygen + 24,25-dihydrolanosterol -> 3 NADP+ + 4 H2O + Formate + 4,4-dimethyl-5-alpha;-cholesta-8,14-dien-3-beta;-ol in the cytosol. 24,25-dihydrolanosterol 14-demethylase, no gene assigned.
- H2O + 3-hydroxy-isobutanoyl-CoA -> H+ + CoA + 3-hydroxy-isobutyrate in the cytosol. RXN-13721, encoded by GLYMA.16G209300 or GLYMA.08G040000 or GLYMA.05G232600 or GLYMA.03G117300 or GLYMA.18G109900 or GLYMA.08G307800 or GLYMA.14G102600 or GLYMA.17G222800 or GLYMA.16G080900.
- H+ + NADPH + (2S,4S)-4-hydroxy-2,3,4,5-tetrahydrodipicolinate -> NADP+ + H2O + (S)-2,3,4,5-tetrahydrodipicolinate in the cytosol. 4-hydroxy-tetrahydrodipicolinate reductase, encoded by GLYMA.20G155600 or GLYMA.08G268200 or GLYMA.10G238800 or GLYMA.07G060300 or GLYMA.16G028900.
- H+ + H2O + (S)-2,3,4,5-tetrahydrodipicolinate <-> L-alpha;-amino-epsilon;-keto-pimelate in the cytosol. RXN-4821, no gene assigned.
- H2O + CMP -> phosphate + cytidine in the cytosol. RXN-14026, encoded by GLYMA.10G195000.
- H+ + H2O + cytidine -> ammonium + uridine in the cytosol. CYTIDEAM2-RXN, encoded by GLYMA.07G129300 or GLYMA.08G029000 or GLYMA.04G154700 or GLYMA.05G222300.
- GTP + cytidine -> H+ + GDP + CMP in the cytosol. CYTIDINEKIN-RXN, no gene assigned.
- ATP + cytidine -> H+ + ADP + CMP in the cytosol. CYTIKIN-RXN, no gene assigned.
- citrate -> D-threo-isocitrate in the cytosol. RXN-14047, encoded by GLYMA.03G135100 or GLYMA.20G036700 or GLYMA.19G065100 or GLYMA.01G216100 or GLYMA.11G080600 or GLYMA.12G098900 or GLYMA.06G305700 or GLYMA.12G193800 or GLYMA.13G308700 or GLYMA.01G162800 or GLYMA.14G105300 or GLYMA.12G171900 or GLYMA.11G165500 or GLYMA.01G053900.
- H2O + glycerophosphoglycerol -> H+ + sn-glycerol 3-phosphate + Glycerol in the cytosol. RXN-14073, no gene assigned.
- H+ + NADPH + oxygen + (2S)-pinocembrin -> NADP+ + H2O + 2,5,7-trihydroxyflavanone in the cytosol. pinocembrin 2-hydroxylase, no gene assigned.
- H+ + 2,5,7-trihydroxyflavanone <-> 2,5,7-trihydroxyflavanone dibenzoylmethane tautomer in the cytosol. 2-hydroxypinocembrin tautomerase, no gene assigned.
- H2O + beta;-L-arabinofuranosyl-(1rarr;2)-beta;-L-arabinofuranose -> 2 beta;-L-arabinofuranose in the cytosol. beta;-L-arabinofuranosidase, encoded by GLYMA.15G033000 or GLYMA.11G131600.
- ATP + 2'-deoxycytidine -> H+ + ADP + dCMP in the cytosol. RXN-14093, no gene assigned.
- H2O + GTP -> H+ + diphosphate + GMP in the cytosol. RXN-14140, no gene assigned.
- (E)-2,4-dihydroxycinnamate <-> (Z)-2,4-dihydroxycinnamate in the cytosol. RXN-14166, no gene assigned.
- CoA + ATP + hexanoate -> diphosphate + AMP + hexanoyl-CoA in the cytosol. hexanoyl-CoA synthetase, no gene assigned.
- H2O + 5-hydroxy-CTP -> H+ + diphosphate + 5-hydroxy-CMP in the cytosol. RXN-14188, no gene assigned.
- 2 H2O + GTP -> 2 H+ + 2 phosphate + GMP in the cytosol. RXN-14201, no gene assigned.
- ATP + dIDP -> ADP + dITP in the cytosol. RXN-14228, no gene assigned.
- H2O + dITP -> H+ + diphosphate + dIMP in the cytosol. RXN0-1602, no gene assigned.
- hydrogen peroxide + baicalein -> 2 H2O + 6,7-dehydrobaicalein in the cytosol. baicalein peroxidase, encoded by GLYMA.06G137900 or GLYMA.02G008900 or GLYMA.09G284700 or GLYMA.12G211900 or GLYMA.10G009600 or GLYMA.10G009400 or GLYMA.18G021800 or GLYMA.20G001400.
- NAD + (S)-3-hydroxyoctanoyl-CoA -> H+ + NADH + 3-oxooctanoyl-CoA in the cytosol. (S)-3-hydroxyoctanoyl-CoA dehydrogenase, no gene assigned.
- hydroxymethylbilane -> H2O + uroporphyrinogen-I in the cytosol. RXN-14396, no gene assigned.
- 1-O-(4-coumaroyl)-beta;-D-glucose + ternatin C5 -> beta;-D-glucose + ternatin C3 in the cytosol. delphinidin 3-(6"-malonyl)glucoside-3',5'-diglucoside-6"'-p-coumaroyltransferase, encoded by GLYMA.06G181700 or GLYMA.03G070300 or GLYMA.15G090300 or GLYMA.13G221900 or GLYMA.06G047400 or GLYMA.05G085800.
- H2O + L-threonine 3-O-phosphate -> phosphate + L-Threonine in the cytosol. RXN-14505, encoded by GLYMA.13G060200 or GLYMA.19G026600.
- L-Threonine -> H+ + H2O + (2Z)-2-aminobut-2-enoate in the cytosol. RXN-15122, no gene assigned.
- L-Threonine -> Acetaldehyde + Glycine in the cytosol. low-specificity L-threonine aldolase, encoded by GLYMA.03G250800 or GLYMA.20G223200 or GLYMA.10G166000.
- NADP+ + (S)-2-chloropropanoate -> H+ + NADPH + 2-chloroacrylate in the cytosol. RXN-14536, encoded by GLYMA.13G245400.
- H2O + sucrose -> beta;-D-fructofuranose + alpha;-D-glucose in the vacuole. RXN-1461, encoded by GLYMA.08G143500 or GLYMA.05G185500 or GLYMA.20G095200 or GLYMA.03G230400 or GLYMA.07G236000 or GLYMA.10G145600 or GLYMA.19G227300 or GLYMA.17G037400 or GLYMA.09G088100 or GLYMA.04G005700.
- H+ + NADPH + oxygen + (S)-sakuranetin -> NADP+ + H2O + carthamidin-7-methyl ether in the cytosol. RXN-14754, encoded by GLYMA.13G068800 or GLYMA.19G014800 or GLYMA.04G035400 or GLYMA.04G035500 or GLYMA.13G285300 or GLYMA.19G014600 or GLYMA.19G014700 or GLYMA.19G015300 or GLYMA.19G015200 or GLYMA.06G035200 or GLYMA.06G035300 or GLYMA.13G068500 or GLYMA.06G035400 or GLYMA.19G015000 or GLYMA.01G135200 or GLYMA.15G203500 or GLYMA.02G078800 or GLYMA.04G035300.
- NADP+ + UDP-N-acetyl-beta;-L-pneumosamine -> H+ + NADPH + UDP-2-acetamido-2,6-dideoxy-beta;-L-lyxo-4-hexulose in the cytosol. RXN-14760, encoded by GLYMA.19G122400.
- NAD + UDP-N-acetyl-beta;-L-pneumosamine -> H+ + NADH + UDP-2-acetamido-2,6-dideoxy-beta;-L-lyxo-4-hexulose in the cytosol. RXN-14760, encoded by GLYMA.19G122400.
- H2O + ecdysone 22-phosphate -> phosphate + ecdysone in the cytosol. ecdysone-phosphate phosphatase, encoded by GLYMA.08G339000.
- NADP+ + UDP-N-acetyl-alpha;-D-quinovosamine -> H+ + NADPH + UDP-2-acetamido-2,6-dideoxy-alpha;-D-xylo-hex4-ulose in the cytosol. RXN-14767, encoded by GLYMA.12G036900.
- NAD + UDP-N-acetyl-alpha;-D-quinovosamine -> H+ + NADH + UDP-2-acetamido-2,6-dideoxy-alpha;-D-xylo-hex4-ulose in the cytosol. RXN-14767, encoded by GLYMA.12G036900.
- alpha;-D-galactose 6-phosphate <-> beta;-D-galactose 6-phosphate in the cytosol. RXN-14816, encoded by GLYMA.01G173300 or GLYMA.19G252700 or GLYMA.01G223900 or GLYMA.19G003300 or GLYMA.07G003000 or GLYMA.08G223600 or GLYMA.19G057200 or GLYMA.15G163600 or GLYMA.03G255100 or GLYMA.09G057300 or GLYMA.17G061300 or GLYMA.13G098500 or GLYMA.11G069800 or GLYMA.11G019200 or GLYMA.18G157000.
- (S)-coclaurine + an unknown oxygen source -> 6-O-methylnorlaudanosoline in the cytosol. RXN-14879, no gene assigned.
- alpha;-D-ribofuranose <-> beta;-D-ribofuranose in the cytosol. RXN-14904, no gene assigned.
- beta;-D-ribofuranose <-> aldehydo-D-ribose in the cytosol. RXN0-5305, no gene assigned.
- H2O + 1-18:1-2-16:0-monogalactosyldiacylglycerol -> H+ + oleate + sn-1-lyso-2-16:0-monogalactosyldiacylglycerol in the cytosol. RXN-14912, encoded by GLYMA.19G215200 or GLYMA.02G013700 or GLYMA.03G256900 or GLYMA.19G255100 or GLYMA.03G218400 or GLYMA.10G014400 or GLYMA.07G056800.
- delta;-tocotrienol -> 2-methyl-6-geranylgeranyl-1,4-benzoquinol in the cytosol. RXN-14921, encoded by GLYMA.04G082300 or GLYMA.06G084100 or GLYMA.04G082500.
- gamma;-tocotrienol -> 2,3-dimethyl-6-geranylgeranyl-1,4-benzoquinol in the cytosol. RXN-14922, encoded by GLYMA.04G082300 or GLYMA.06G084100 or GLYMA.04G082500.
- H+ + NADPH + oxygen + protopanaxadiol -> NADP+ + H2O + protopanaxatriol in the cytosol. RXN-14978, encoded by GLYMA.08G274500.
- NADP+ + UDP-N-acetyl-beta;-L-pneumosamine -> H+ + NADPH + UDP-2-acetamido-2,6-dideoxy-beta;-L-arabino-hexul-4-ose in the cytosol. RXN-14994, encoded by GLYMA.19G122400.
- UDP-2-acetamido-2,6-dideoxy-beta;-L-arabino-hexul-4-ose -> UDP-2-acetamido-2,6-dideoxy-beta;-L-lyxo-4-hexulose in the cytosol. RXN-14759, encoded by GLYMA.19G122400.
- NAD + UDP-N-acetyl-beta;-L-pneumosamine -> H+ + NADH + UDP-2-acetamido-2,6-dideoxy-beta;-L-arabino-hexul-4-ose in the cytosol. RXN-14994, encoded by GLYMA.19G122400.
- H2O + 5-phospho-alpha;-D-ribose 1,2-cyclic phosphate -> H+ + D-ribofuranose 2,5-bisphosphate in the cytosol. RXN-14995, encoded by GLYMA.17G217500 or GLYMA.08G073700 or GLYMA.17G217400 or GLYMA.05G118600.
- H2O + D-ribofuranose 2,5-bisphosphate -> phosphate + D-ribofuranose 5-phosphate in the cytosol. RXN-14996, encoded by GLYMA.17G217500 or GLYMA.08G073700 or GLYMA.17G217400 or GLYMA.05G118600.
- H+ + NADPH + oxygen + aurachin C -> NADP+ + H2O + aurachin C epoxide in the cytosol. RXN-15029, encoded by GLYMA.11G037100 or GLYMA.01G205700 or GLYMA.17G206700 or GLYMA.10G282200.
- H+ + NADH + oxygen + aurachin C -> NAD + H2O + aurachin C epoxide in the cytosol. RXN-15029, encoded by GLYMA.11G037100 or GLYMA.01G205700 or GLYMA.17G206700 or GLYMA.10G282200.
- H+ + NADPH + 1-oleoyl-2-lyso-glycerone phosphate -> NADP+ + 1-oleyl-2-lyso-phosphatidate in the cytosol. acylglycerone phosphate reductase, encoded by GLYMA.05G108500 or GLYMA.11G237300.
- L-Serine -> H+ + H2O + 2-aminoprop-2-enoate in the cytosol. RXN-15125, encoded by GLYMA.08G013500 or GLYMA.05G206600.
- H+ + 3-oxo-palmitate -> CO2 + 2-pentadecanone in the cytosol. 3-oxo-palmitate decarboxylase, encoded by GLYMA.07G117900 or GLYMA.07G118000 or GLYMA.11G059500 or GLYMA.01G182700 or GLYMA.11G059400 or GLYMA.01G181300.
- ATP + 6-deoxy-6-sulfo-D-fructose -> H+ + ADP + 6-deoxy-6-sulfo-D-fructose 1-phosphate in the cytosol. RXN-15297, encoded by GLYMA.03G169300 or GLYMA.19G170600 or GLYMA.13G128400.
- 2 H+ + 2 NADPH + 2 oxygen + miltiradiene -> 2 NADP+ + 3 H2O + ferruginol in the cytosol. RXN-15325, encoded by GLYMA.18G222800.
- 1-O-4-hydroxybenzoyl-beta;-D-glucose + cyanidin 3,7-di-O-beta;-D-glucoside -> beta;-D-glucose + cyanidin 3-O-glucoside-7-O-(6-O-(p-hydroxybenzoyl)-glucoside) in the cytosol. cyanidin 3,7-diglucoside acyltransferase, encoded by GLYMA.20G043400 or GLYMA.13G075200.
- 1-O-4-hydroxybenzoyl-beta;-D-glucose + cyanidin 3-O-glucoside-7-O-(6-O-(p-hydroxybenzoyl)-glucoside) -> H+ + 4-hydroxybenzoate + cyanidin 3-O-glucoside-7-O-(6-O-(4-O-(glucosyl)-oxybenzoyl)-glucoside) in the cytosol. cyanidin 3-glucoside 7-O-(6-O-(p-hydroxybenzoyl)-glucoside glucosyltransferase, no gene assigned.
- 1-O-4-hydroxybenzoyl-beta;-D-glucose + cyanidin 3-O-glucoside-7-O-(6-O-(4-O-(glucosyl)-oxybenzoyl)-glucoside) -> beta;-D-glucose + cyanidin 3-O-glucoside-7-O-(6-O-(4-O-(6-O-(p-hydroxybenzoyl)-glucosyl)-oxybenzoyl)-glucoside) in the cytosol. cyanidin 3-O-glucoside-7-O-(6-O-(4-O-(glucosyl)-oxybenzoyl)-glucoside) acyltransferase, encoded by GLYMA.20G043400 or GLYMA.13G075200.
- H+ + NADPH + oxygen + 3beta;-hydroxy-12,15-cassadiene-11-one -> NADP+ + H2O + 2beta;,3beta;-dihydroxy-12,15-cassadiene-11-one in the cytosol. 3beta;-hydroxy-12,15-cassadiene-11-one monooxygenase, encoded by GLYMA.20G053900.
- H+ + NADPH + oxygen + ent-cassa-12,15-diene -> NADP+ + H2O + 3alpha;-hydroxy-ent-cassadiene in the cytosol. ent-cassa-12,15-diene hydroxylase, no gene assigned.
- H2O + 1,3,7-trimethyl-5-hydroxyisourate -> H+ + 3,6,8-trimethyl-2-oxo-4-hydroxy-4-carboxy-5-ureidoimidazoline in the cytosol. 1,3,7-trimethyl-5-hydroxyisourate hydrolase, no gene assigned.
- H+ + NADPH + oxygen + ent-cassa-12,15-diene -> NADP+ + H2O + 2alpha;-hydroxy-ent-cassadiene in the cytosol. ent-cassadiene 2-hydroxylase, encoded by GLYMA.20G053900.
- H2O + linuron -> CO2 + 3,4-dichloroaniline + N,O-dimethylhydroxylamine in the cytosol. linuron hydrolase, encoded by GLYMA.13G197200 or GLYMA.15G235400.
- 2-oxoglutaramate -> 2-hydroxy-5-oxoproline in the cytosol. RXN-15651, no gene assigned.
- phosphate + STARCH -> alpha;-D-glucose 1-phosphate in the cytosol. starch phosphorylase, no gene assigned.
- oxygen + 3-methylsulfinylpropyl-glucosinolate -> H+ + methanesulfonate + 2-propenyl-glucosinolate in the cytosol. RXN-2222, no gene assigned.
- NADP+ + S-hydroxymethylglutathione -> H+ + NADPH + S-formylglutathione in the cytosol. RXN-2962, encoded by GLYMA.19G170100 or GLYMA.10G041000 or GLYMA.13G127900 or GLYMA.03G168700.
- NAD + S-hydroxymethylglutathione -> H+ + NADH + S-formylglutathione in the cytosol. RXN-2962, encoded by GLYMA.19G170100 or GLYMA.10G041000 or GLYMA.13G127900 or GLYMA.03G168700.
- H2O + trans-zeatin riboside triphosphate -> 2 H+ + phosphate + trans-zeatin riboside diphosphate in the cytosol. RXN-4310, no gene assigned.
- H2O + trans-zeatin riboside diphosphate -> H+ + phosphate + trans-zeatin riboside monophosphate in the cytosol. RXN-4312, no gene assigned.
- H2O + trans-zeatin riboside monophosphate -> D-ribofuranose 5-phosphate + trans-zeatin in the cytosol. RXN-4314, encoded by GLYMA.14G099500 or GLYMA.10G089000 or GLYMA.04G052600 or GLYMA.12G076700 or GLYMA.16G109500 or GLYMA.17G227200 or GLYMA.03G200800 or GLYMA.13G140900 or GLYMA.19G182100 or GLYMA.13G324700 or GLYMA.02G198300 or GLYMA.10G078500 or GLYMA.19G198400 or GLYMA.11G145100 or GLYMA.09G229100 or GLYMA.06G025200 or GLYMA.14G097200 or GLYMA.14G218100 or GLYMA.04G025100 or GLYMA.10G053800 or GLYMA.12G174900 or GLYMA.17G257200 or GLYMA.03G181300 or GLYMA.06G053000.
- H+ + H2O + FAD + trans-zeatin -> adenine + FADH2 + 3-methyl-4-trans-hydroxy-2-butenal in the cytosol. RXN-4661, encoded by GLYMA.15G170300 or GLYMA.13G104600 or GLYMA.09G063700 or GLYMA.09G063900 or GLYMA.17G054600 or GLYMA.09G063500 or GLYMA.17G054500 or GLYMA.13G104700.
- H2O + cis-zeatin riboside monophosphate -> phosphate + cis-zeatin riboside in the cytosol. RXN-4542, no gene assigned.
- H2O + cis-zeatin riboside -> D-ribofuranose + cis-zeatin in the cytosol. RXN-4541, no gene assigned.
- H+ + H2O + FAD + cis-zeatin -> adenine + FADH2 + 3-methyl-4-cis-hydroxy-2-butenal in the cytosol. RXN-4662, encoded by GLYMA.03G133300 or GLYMA.19G135100.
- phenylacetothiohydroximate + UDP-D-glucose -> UDP + benzyl-desulfoglucosinolate in the cytosol. RXN-4605, encoded by GLYMA.02G029900 or GLYMA.01G036000.
- H+ + H2O + FAD + isopentenyl adenosine -> 3-methyl-2-butenal + adenosine + FADH2 in the cytosol. RXN-4641, encoded by GLYMA.03G133300 or GLYMA.19G135100.
- H+ + H2O + FAD + trans-zeatin riboside -> adenosine + FADH2 + 3-methyl-4-trans-hydroxy-2-butenal in the cytosol. RXN-4681, encoded by GLYMA.03G133300 or GLYMA.19G135100.
- H+ + NADPH + oxygen + (+)-5-epi-aristolochene -> NADP+ + H2O + 3-deoxy-capsidiol in the cytosol. 5-epiaristolochene 1-hydroxylase, encoded by GLYMA.18G080100.
- H+ + NADPH + oxygen + 3-deoxy-capsidiol -> NADP+ + H2O + capsidiol in the cytosol. 3-deoxycapsidiol 3-hydroxylase, encoded by GLYMA.18G080100.
- H+ + NADPH + oxygen + (+)-5-epi-aristolochene -> NADP+ + H2O + 1-deoxy-capsidiol in the cytosol. 5-epi-aristolochene 3-hydroxylase, encoded by GLYMA.18G080100.
- H+ + NADPH + oxygen + 1-deoxy-capsidiol -> NADP+ + H2O + capsidiol in the cytosol. 1-deoxycapsidiol 1-hydroxylase, encoded by GLYMA.18G080100.
- H+ + NADPH + oxygen + (-)-vetispiradiene -> NADP+ + H2O + solavetivol in the cytosol. (-)-vetispiradiene monooxygenase, encoded by GLYMA.10G114600 or GLYMA.17G125200 or GLYMA.10G115900 or GLYMA.11G062600 or GLYMA.11G062500 or GLYMA.01G179400 or GLYMA.02G298600 or GLYMA.14G015100 or GLYMA.10G114700 or GLYMA.01G179700 or GLYMA.15G050300 or GLYMA.02G156000 or GLYMA.10G115400 or GLYMA.01G179500 or GLYMA.01G179600 or GLYMA.07G267000 or GLYMA.08G109900 or GLYMA.10G116000 or GLYMA.20G006700 or GLYMA.04G189700 or GLYMA.11G062800 or GLYMA.02G156100 or GLYMA.10G116200 or GLYMA.10G115200 or GLYMA.02G298700 or GLYMA.07G267100 or GLYMA.01G217000 or GLYMA.11G062700 or GLYMA.08G182100 or GLYMA.17G007200 or GLYMA.02G235300 or GLYMA.10G115500 or GLYMA.10G115300 or GLYMA.02G298800 or GLYMA.10G115700.
- H+ + NADPH + oxygen + solavetivol -> NADP+ + 2 H2O + solavetivone in the cytosol. solavetivol monooxygenase, encoded by GLYMA.10G114600 or GLYMA.17G125200 or GLYMA.10G115900 or GLYMA.11G062600 or GLYMA.11G062500 or GLYMA.01G179400 or GLYMA.02G298600 or GLYMA.14G015100 or GLYMA.10G114700 or GLYMA.01G179700 or GLYMA.15G050300 or GLYMA.02G156000 or GLYMA.10G115400 or GLYMA.01G179500 or GLYMA.01G179600 or GLYMA.07G267000 or GLYMA.08G109900 or GLYMA.10G116000 or GLYMA.20G006700 or GLYMA.04G189700 or GLYMA.11G062800 or GLYMA.02G156100 or GLYMA.10G116200 or GLYMA.10G115200 or GLYMA.02G298700 or GLYMA.07G267100 or GLYMA.01G217000 or GLYMA.11G062700 or GLYMA.08G182100 or GLYMA.17G007200 or GLYMA.02G235300 or GLYMA.10G115500 or GLYMA.10G115300 or GLYMA.02G298800 or GLYMA.10G115700.
- NADPH + oxygen + L-Valine -> NADP+ + H2O + N-hydroxy-L-valine in the cytosol. valine N-monooxygenase, encoded by GLYMA.18G052200 or GLYMA.20G065100 or GLYMA.11G197800 or GLYMA.11G197400 or GLYMA.13G051600 or GLYMA.11G197300 or GLYMA.20G065000.
- H+ + NADPH + oxygen + N-hydroxy-L-valine -> NADP+ + H2O + N,N-dihydroxy-L-valine in the cytosol. N-hydroxy-L-valine N-monooxygenase, encoded by GLYMA.18G052200 or GLYMA.20G065100 or GLYMA.11G197800 or GLYMA.11G197400 or GLYMA.13G051600 or GLYMA.11G197300 or GLYMA.20G065000.
- H+ + N,N-dihydroxy-L-valine -> CO2 + H2O + (E)-2-methylpropanal-oxime in the cytosol. N,N-dihydroxy-L-valine carboxy-lyase, encoded by GLYMA.20G065100 or GLYMA.18G052200 or GLYMA.13G051600 or GLYMA.11G197400 or GLYMA.11G197800 or GLYMA.20G065000 or GLYMA.11G197300.
- NADP+ + (+)-isomenthone -> H+ + NADPH + (+)-pulegone in the cytosol. RXN-5164, encoded by GLYMA.08G235500 or GLYMA.20G101300 or GLYMA.07G211500.
- H+ + L-Serine -> CO2 + ethanolamine in the cytosol. RXN-5641, encoded by GLYMA.20G165900 or GLYMA.15G050600 or GLYMA.03G071300 or GLYMA.10G227600 or GLYMA.10G226200 or GLYMA.18G290500 or GLYMA.20G166000 or GLYMA.08G076400 or GLYMA.10G226100 or GLYMA.08G181700.
- NADP + L-arogenate -> NADPH + CARBON-DIOXIDE_p + L-Tyrosine in the plastid. RXN-5682, encoded by GLYMA.13G095900 or GLYMA.18G023100 or GLYMA.11G233900 or GLYMA.13G055500 or GLYMA.17G122300 or GLYMA.05G014000 or GLYMA.14G125400 or GLYMA.14G055300.
- NADP+ + H2O -> NAD + phosphate in the cytosol. NADP phosphatase, no gene assigned.
- H2O + acryloyl-CoA -> 3-hydroxypropanoyl-CoA in the mitochondrion. RXN-6383, no gene assigned.
- H2O + 3-hydroxypropanoyl-CoA -> H+ + CoA + 3-HYDROXY-PROPIONATE_m in the mitochondrion. RXN-6384, no gene assigned.
- NAD+ + 3-HYDROXY-PROPIONATE_m -> H+ + NADH + malonate semialdehyde in the mitochondrion. 3-HYDROXYPROPIONATE-DEHYDROGENASE-RXN, no gene assigned.
- NAD+ + CoA + H2O + malonate semialdehyde -> H+ + NADH + acetyl-CoA + hydrogen carbonate in the mitochondrion. RXN-11213, no gene assigned.
- H2O + 2-oxosuccinamate -> Oxaloacetate + ammonium in the cytosol. RXN-6562, no gene assigned.
- H+ + NADH + oxygen + p-cymene -> NAD + H2O + p-cumic alcohol in the cytosol. p-cymene methyl hydroxylase, encoded by GLYMA.20G123700.
- NADPH + H+ + succinate semialdehyde -> NADP + 4-hydroxybutanoate in the plastid. RXN_6903_p, no gene assigned.
- H+ + dihydrolipoate + ribose-1-arsenate -> D-ribofuranose + arsenite + (R)-lipoate in the cytosol. RXN-7002, encoded by GLYMA.19G185200.
- H+ + ATP + (R)-lipoate -> diphosphate + lipoyl-adenylate in the cytosol. lipoate adenylyl transferase, encoded by GLYMA.09G236600.
- H+ + NADPH + oxygen + 6-oxocampestanol -> NADP+ + H2O + cathasterone in the cytosol. RXN-715, encoded by GLYMA.02G057500 or GLYMA.16G068100 or GLYMA.01G120600 or GLYMA.01G175500 or GLYMA.11G067700.
- H+ + NADPH + oxygen + castasterone -> NADP+ + H2O + brassinolide in the cytosol. RXN-720, encoded by GLYMA.13G052900 or GLYMA.19G033900 or GLYMA.08G250000 or GLYMA.18G272300.
- UDP-alpha;-D-glucose + brassinolide -> H+ + UDP + brassinolide-23-O-glucoside in the cytosol. RXNQT-4397, encoded by GLYMA.19G187400 or GLYMA.18G274400 or GLYMA.03G187200 or GLYMA.19G187700 or GLYMA.10G062600 or GLYMA.19G187000 or GLYMA.03G187400 or GLYMA.19G187500 or GLYMA.19G187100 or GLYMA.10G062300 or GLYMA.16G073900.
- H+ + NADPH + 2'-hydroxygenistein -> NADP+ + dalbergioidin in the cytosol. RXN-7224, no gene assigned.
- CoA + ATP + 3-hydroxybenzoate -> 3-hydroxybenzoyl-CoA + diphosphate + AMP in the cytosol. RXN-7488, no gene assigned.
- 2 H+ + NADH + oxygen + 6-hydroxynicotinate -> NAD + CO2 + H2O + 2,5-dihydroxypyridine in the cytosol. RXN-7573, encoded by GLYMA.14G127200.
- NADPH + H2O -> NADH + phosphate in the cytosol. RXN-7703, no gene assigned.
- H2 + methanophenazine -> dihydromethanophenazine in the cytosol. RXN-7733, encoded by GLYMA.18G155400 or GLYMA.08G367600.
- H2O + chlorophyll a -> H+ + phytol + chlorophyllide a in the cytosol. RXN-7738, encoded by GLYMA.07G097000 or GLYMA.10G003200 or GLYMA.09G181000.
- 3 H+ + 2 NADPH + 2 oxygen + chlorophyllide a -> 2 NADP+ + 3 H2O + chlorophyllide b in the cytosol. RXN-13398, encoded by GLYMA.15G215900 or GLYMA.04G249400 or GLYMA.06G113500 or GLYMA.13G078400 or GLYMA.14G150600.
- NADP+ + chlorophyllide a -> H+ + NADPH + divinylchlorophyllide a in the cytosol. RXN-5286, encoded by GLYMA.13G215400 or GLYMA.15G097700 or GLYMA.08G226600 or GLYMA.07G000500 or GLYMA.04G001500.
- 3 H+ + chlorophyllide a -> pheophorbide a + Mg+2_c in the cytosol. RXN-7739, no gene assigned.
- H2O + pheophorbide a -> CO2 + methanol + pyropheophorbide a in the cytosol. 3.1.1.82-RXN, encoded by GLYMA.04G256900 or GLYMA.06G324600.
- H2O + pheophorbide a -> methanol + C-132-carboxypyropheophorbide a in the cytosol. RXN-13938, no gene assigned.
- C-132-carboxypyropheophorbide a -> CO2 + pyropheophorbide a in the cytosol. RXN-13939, encoded by GLYMA.06G324600 or GLYMA.04G256900.
- H+ + NADPH + oxygen + campestanol -> NADP+ + H2O + 6-deoxocathasterone in the cytosol. RXN-773, encoded by GLYMA.02G057500 or GLYMA.16G068100 or GLYMA.11G067700 or GLYMA.01G175500 or GLYMA.01G120600.
- H+ + NADPH + oxygen + 6-deoxocathasterone -> NADP+ + H2O + 6-deoxotyphasterol in the cytosol. RXN-11052, encoded by GLYMA.04G030100 or GLYMA.02G051600 or GLYMA.08G193900 or GLYMA.07G010700 or GLYMA.02G104000 or GLYMA.01G170000 or GLYMA.02G104100 or GLYMA.11G073300.
- H+ + NADPH + oxygen + cholestanol -> NADP+ + H2O + (22alpha;)-hydroxy-cholestanol in the cytosol. RXN-7878, encoded by GLYMA.02G057500 or GLYMA.16G068100 or GLYMA.11G067700 or GLYMA.01G175500 or GLYMA.01G120600.
- oxygen + 9-cis-violaxanthin -> 5,6-epoxy-3-hydroxy-9-apo-beta;-caroten-9-one + 5,6-epoxy-3-hydroxy-12'-apo-beta;-caroten-12'-al in the cytosol. RXN-7891, encoded by GLYMA.13G202200 or GLYMA.12G236700.
- oxygen + 8'-apo-beta;-carotenal -> beta;-ionone + 4,9,13-trimethyltetradeca-2,4,6,8,10,12-hexaene-1,14-dial in the cytosol. RXN-7897, encoded by GLYMA.13G202200 or GLYMA.12G236700.
- 3-cis-dodecenoyl-CoA <-> 2-trans-dodecenoyl-CoA in the cytosol. RXN-7931, encoded by GLYMA.17G027700 or GLYMA.07G246300 or GLYMA.17G027600 or GLYMA.19G089400 or GLYMA.09G191700 or GLYMA.12G104900 or GLYMA.07G085200 or GLYMA.07G246400.
- H+ + NADPH + 3-dehydroshikimate -> NADP+ + shikimate in the cytosol. RXN-7968, no gene assigned.
- H+ + NADH + 3-dehydroshikimate -> NAD + shikimate in the cytosol. RXN-7968, no gene assigned.
- oxygen + 9-cis-violaxanthin -> 2-cis,4-trans-xanthoxin + (3S,5R,6S)-5,6-epoxy-3-hydroxy-5,6-dihydro-12'-apo-beta;-caroten-12'-al in the cytosol. RXN-7974, encoded by GLYMA.01G154900 or GLYMA.06G085100 or GLYMA.06G085000 or GLYMA.08G096200 or GLYMA.04G083600 or GLYMA.04G083500 or GLYMA.05G140900 or GLYMA.08G176300 or GLYMA.15G250100 or GLYMA.08G255400.
- all-trans neurosporene <-> beta;-zeacarotene in the cytosol. RXN-8038, encoded by GLYMA.03G128900 or GLYMA.19G131400.
- all-trans neurosporene -> alpha;-zeacarotene in the cytosol. RXN-8040, encoded by GLYMA.15G172200 or GLYMA.09G066200.
- prolycopene <-> all-trans-lycopene in the cytosol. RXN-8042, encoded by GLYMA.10G086700 or GLYMA.02G188200 or GLYMA.07G273600 or GLYMA.17G001300.
- 2 oxygen + all-trans-lycopene -> 4,9-dimethyldodeca-2,4,6,8,10-pentaene-1,12-dial + 2 pseudoionone in the cytosol. RXN-12394, encoded by GLYMA.13G202200.
- 2 oxygen + all-trans-lycopene -> geranial + pseudoionone + 4,9,13-trimethyltetradeca-2,4,6,8,10,12-hexaene-1,14-dial in the cytosol. RXN-12395, encoded by GLYMA.13G202200.
- 2 oxygen + all-trans-lycopene -> pseudoionone + 4,8,13-trimethylhexadeca-heptaenedial + sulcatone in the cytosol. RXN-12396, encoded by GLYMA.13G202200.
- 2 oxygen + all-trans-lycopene -> 2 sulcatone + bixin aldehyde in the cytosol. RXN-8236, no gene assigned.
- all-trans-lycopene -> delta;-carotene in the cytosol. lycopene epsilon;-cyclase, encoded by GLYMA.15G172200 or GLYMA.09G066200.
- delta;-carotene -> epsilon;-carotene in the cytosol. lycopene epsilon;-cyclase, encoded by GLYMA.15G172200 or GLYMA.09G066200.
- delta;-carotene <-> alpha;-carotene in the cytosol. RXN1F-148, no gene assigned.
- H+ + NADPH + oxygen + alpha;-carotene -> NADP+ + H2O + zeinoxanthin in the cytosol. RXN-5961, encoded by GLYMA.18G239900 or GLYMA.09G252800 or GLYMA.11G016200 or GLYMA.01G226500.
- H+ + NADPH + oxygen + zeinoxanthin -> NADP+ + H2O + lutein in the cytosol. zeinoxanthin epsilon;-monooxygenase, encoded by GLYMA.13G147500 or GLYMA.10G062900.
- 2 oxygen + lutein -> 4,9-dimethyldodeca-2,4,6,8,10-pentaene-1,12-dial + 3-hydroxy-9-apo-delta;-caroten-9-one + 3-hydroxy-beta;-ionone in the cytosol. RXN-7884, encoded by GLYMA.13G202200 or GLYMA.12G236700.
- all-trans-lycopene -> gamma;-carotene in the cytosol. lycopene beta;-cyclase, encoded by GLYMA.03G128900 or GLYMA.19G131400.
- gamma;-carotene -> all-trans-beta;-carotene in the cytosol. lycopene beta;-cyclase, no gene assigned.
- oxygen + all-trans-beta;-carotene -> all-trans-10'-apo-beta;-carotenal + beta;-ionone in the cytosol. all-trans-beta;-carotene-9',10'-cleaving dioxygenase, encoded by GLYMA.13G202200 or GLYMA.12G236700 or GLYMA.U016700 or GLYMA.01G073200 or GLYMA.04G106200.
- oxygen + all-trans-10'-apo-beta;-carotenal -> (2E,4E,6E)-4-methylocta-2,4,6-trienedial + 13-apo-beta;-carotenone in the cytosol. all-trans-beta;-apo-10'-carotenal 13,14-cleaving dioxygenase, encoded by GLYMA.06G085800 or GLYMA.04G084100.
- oxygen + all-trans-10'-apo-beta;-carotenal -> beta;-ionone + 4,9-dimethyldodeca-2,4,6,8,10-pentaene-1,12-dial in the cytosol. all-trans-10'-apo-beta;-carotenal dioxygenase, encoded by GLYMA.13G202200 or GLYMA.12G236700.
- all-trans-beta;-carotene -> 9-cis-beta;-carotene in the cytosol. beta;-carotene isomerase, encoded by GLYMA.19G160300 or GLYMA.10G031100 or GLYMA.10G011900 or GLYMA.02G143300 or GLYMA.02G088200 or GLYMA.02G011300 or GLYMA.03G158000 or GLYMA.13G001100.
- oxygen + 9-cis-beta;-carotene -> beta;-ionone + 9-cis-10'-apo-beta;-carotenal in the cytosol. 9-cis-beta-carotene 9',10'-cleavage dioxygenase, encoded by GLYMA.U016700 or GLYMA.01G073200 or GLYMA.04G106200.
- 2 oxygen + 9-cis-10'-apo-beta;-carotenal -> (2E,4E,6E)-7-hydroxy-4-methylhepta-2,4,6-trienal + carlactone in the cytosol. 9-cis-10'-apo-beta;-carotenal cleavage dioxygenase, encoded by GLYMA.06G085800 or GLYMA.04G084100.
- 2 oxygen + all-trans-beta;-carotene -> 2 beta;-ionone + 4,9-dimethyldodeca-2,4,6,8,10-pentaene-1,12-dial in the cytosol. RXN-7883, encoded by GLYMA.13G202200 or GLYMA.12G236700.
- H+ + NADH + oxygen + all-trans-beta;-carotene -> NAD + H2O + beta;-cryptoxanthin in the cytosol. beta;-carotene 3-hydroxylase, encoded by GLYMA.10G100200 or GLYMA.16G179100 or GLYMA.10G231200 or GLYMA.20G162600 or GLYMA.09G132200.
- H+ + NADH + oxygen + beta;-cryptoxanthin -> NAD + H2O + zeaxanthin in the cytosol. beta;-cryptoxanthin 3'-hydroxylase, encoded by GLYMA.10G100200 or GLYMA.16G179100 or GLYMA.10G231200 or GLYMA.20G162600 or GLYMA.09G132200.
- 2 H+ + 2 NADH + 2 oxygen + all-trans-beta;-carotene -> 2 NAD + 2 H2O + zeaxanthin in the cytosol. RXN1F-152, encoded by GLYMA.20G162600 or GLYMA.10G231200 or GLYMA.16G179100 or GLYMA.09G132200 or GLYMA.10G100200.
- H+ + NADPH + oxygen + 24-hydroxy-beta;-amyrin -> NADP+ + H2O + soyasapogenol B in the cytosol. RXN-8085, no gene assigned.
- oxygen + H2O + 1-naphthaldehyde -> H+ + hydrogen peroxide + 1-naphthoate in the cytosol. RXN-8090, encoded by GLYMA.02G272200 or GLYMA.14G045100 or GLYMA.02G272400.
- oxygen + H2O + protocatechualdehyde -> H+ + hydrogen peroxide + protocatechuate in the cytosol. RXN-8091, no gene assigned.
- oxygen + H2O + heptanal -> H+ + hydrogen peroxide + heptanoate in the cytosol. RXN-8094, no gene assigned.
- H2O + 17-O-acetylnorajmaline -> H+ + Acetate + norajmaline in the cytosol. RXN-8220, encoded by GLYMA.06G185700.
- H2O + 17-O-acetylajmaline -> 2 H+ + Acetate + ajmaline in the cytosol. RXN-8222, encoded by GLYMA.06G185700.
- GTP -> diphosphate + cyclic pyranopterin phosphate in the cytosol. RXN-8340, encoded by GLYMA.15G268400 or GLYMA.20G102700 or GLYMA.08G157800.
- H+ + ATP + molybdopterin -> diphosphate + molybdopterin adenine dinucleotide in the cytosol. RXN-8344, encoded by GLYMA.02G272700.
- H+ + molybdopterin adenine dinucleotide + molybdate -> H2O + AMP + MoO2-molybdopterin cofactor in the cytosol. RXN-8348, encoded by GLYMA.02G272700.
- H+ + NADPH + oxygen + 24-epi-campesterol -> NADP+ + 2 H2O + brassicasterol in the cytosol. RXN-8352, encoded by GLYMA.13G217400 or GLYMA.15G095000.
- 3 H+ + chlorophyll a -> Mg+2_c + pheophytin a in the cytosol. RXN-8378, no gene assigned.
- H2O + pheophytin a -> H+ + pheophorbide a + phytol in the cytosol. RXN-8357, encoded by GLYMA.09G226000 or GLYMA.12G010600 or GLYMA.10G135400 or GLYMA.09G230500 or GLYMA.20G214000 or GLYMA.U018300 or GLYMA.02G055200 or GLYMA.16G138000 or GLYMA.18G000300.
- oxygen + Alpha-linolenate -> 9(S)-HPOTE in the cytosol. linolenate 9S-lipoxygenase, encoded by GLYMA.20G144600 or GLYMA.10G249100.
- 9(S)-HPOTE -> H2O + colnelenate in the cytosol. RXN-8498, encoded by GLYMA.12G047600.
- 9(S)-HPOTE -> H2O + 9,10-epoxy-10,12Z,15Z-octadecatrienoate in the cytosol. RXN-8500, encoded by GLYMA.07G162900 or GLYMA.11G122700.
- H+ + NADPH + oxygen + abieta-7,13-dien-18-ol -> NADP+ + H2O + abieta-7,13-dien-18,18-diol in the cytosol. abietadienol hydroxylase, encoded by GLYMA.01G047300 or GLYMA.20G050000 or GLYMA.03G021500 or GLYMA.12G154100 or GLYMA.06G241200 or GLYMA.01G122300 or GLYMA.07G083400 or GLYMA.08G140500 or GLYMA.09G186400 or GLYMA.20G152300 or GLYMA.07G083200 or GLYMA.05G182800 or GLYMA.03G020400 or GLYMA.08G140600 or GLYMA.09G160900 or GLYMA.07G083300 or GLYMA.16G133800 or GLYMA.16G210300 or GLYMA.07G089700 or GLYMA.03G021600.